Cardiolipin Biosynthesis CL(16:0/16:0/18:1(11Z)/20:4(5Z,8Z,11Z,14Z)) (SMP0098275, PW099298)

Organism: Drosophila melanogaster
Category: Metabolic

Summary:
Cardiolipin (CL) is an important component of the inner mitochondrial membrane where it constitutes about 20% of the total lipid composition. It is essential for the optimal function of numerous enzymes that are involved in mitochondrial energy metabolism (Wikipedia). Cardiolipin biosynthesis occurs mainly in the mitochondria, but there also exists an alternative synthesis route for CDP-diacylglycerol that takes place in the endoplasmic reticulum. This second route may supplement this pathway. All membrane-localized enzymes are coloured dark green in the image. First, dihydroxyacetone phosphate (or glycerone phosphate) from glycolysis is used by the cytosolic enzyme glycerol-3-phosphate dehydrogenase [NAD(+)] to synthesize sn-glycerol 3-phosphate. Second, the mitochondrial outer membrane enzyme glycerol-3-phosphate acyltransferase esterifies an acyl-group to the sn-1 position of sn-glycerol 3-phosphate to form 1-acyl-sn-glycerol 3-phosphate (lysophosphatidic acid or LPA). Third, the enzyme 1-acyl-sn-glycerol-3-phosphate acyltransferase converts LPA into phosphatidic acid (PA or 1,2-diacyl-sn-glycerol 3-phosphate) by esterifying an acyl-group to the sn-2 position of the glycerol backbone. PA is then transferred to the inner mitochondrial membrane to continue cardiolipin synthesis. Fourth, magnesium-dependent phosphatidate cytidylyltransferase catalyzes the conversion of PA into CDP-diacylglycerol. Fifth, CDP-diacylglycerol--glycerol-3-phosphate 3-phosphatidyltransferase synthesizes phosphatidylglycerophosphate (PGP). Sixth, phosphatidylglycerophosphatase and protein-tyrosine phosphatase dephosphorylates PGP to form phosphatidylglycerol (PG). Last, cardiolipin synthase catalyzes the synthesis of cardiolipin by transferring a phosphatidyl group from a second CDP-diacylglycerol to PG. It requires a divalent metal cation cofactor.

Proteins:
Phosphatidate cytidylyltransferase (CdsA-RA, B6IDT4); BcDNA.GH07066 (mino, Q9Y137); 1-acyl-sn-glycerol-3-phosphate acyltransferase (Agpat1, Q9VYJ4); Glycerol-3-phosphate dehydrogenase [NAD(+)], cytoplasmic (Gpdh, Q9VML0); CDP-diacylglycerol--glycerol-3-phosphate 3-phosphatidyltransferase (PL D, Q9VE36); Phosphatidylglycerophosphatase and protein-tyrosine phosphatase 1 (PTPMT1, Q9VCI6); Probable cardiolipin synthase (CMP-forming) (CLS, Q9VBN4)

Metabolites:
CDP-DG(16:0/16:0); CDP-DG(18:1(11Z)/20:4(5Z,8Z,11Z,14Z)); CL(16:0/16:0/18:1(11Z)/20:4(5Z,8Z,11Z,14Z)); Coenzyme A; Cytidine monophosphate; Cytidine triphosphate; Dihydroxyacetone phosphate; Glycerol 3-phosphate; Hydrogen Ion; LPA(16:0/0:0); NAD; NADH; PA(16:0/16:0); PG(16:0/16:0); PGP(16:0/16:0); Palmityl-CoA; Phosphate; Pyrophosphate; Water

Reactions:
1. NADH + Dihydroxyacetone phosphate + Hydrogen Ion => NAD + Glycerol 3-phosphate; enzyme: Glycerol-3-phosphate dehydrogenase [NAD(+)], cytoplasmic (Gpdh)
2. Palmityl-CoA + Glycerol 3-phosphate => Coenzyme A + LPA(16:0/0:0); enzyme: BcDNA.GH07066 (mino)
3. Palmityl-CoA + LPA(16:0/0:0) => Coenzyme A + PA(16:0/16:0); enzyme: 1-acyl-sn-glycerol-3-phosphate acyltransferase (Agpat1)
4. Transport: PA(16:0/16:0) [Mitochondrial Outer Membrane] => PA(16:0/16:0) [Mitochondrial Inner Membrane]
5. Cytidine triphosphate + PA(16:0/16:0) => Pyrophosphate + CDP-DG(16:0/16:0); enzyme: Phosphatidate cytidylyltransferase (CdsA-RA); EC 2.7.7.41
6. Glycerol 3-phosphate + CDP-DG(16:0/16:0) => Cytidine monophosphate + PGP(16:0/16:0); enzyme: CDP-diacylglycerol--glycerol-3-phosphate 3-phosphatidyltransferase (PL D); EC 2.7.8.5
7. Water + PGP(16:0/16:0) => PG(16:0/16:0) + Phosphate; enzyme: Phosphatidylglycerophosphatase and protein-tyrosine phosphatase 1 (PTPMT1)
8. PG(16:0/16:0) + CDP-DG(18:1(11Z)/20:4(5Z,8Z,11Z,14Z)) => Cytidine monophosphate + CL(16:0/16:0/18:1(11Z)/20:4(5Z,8Z,11Z,14Z)); enzyme: Probable cardiolipin synthase (CMP-forming) (CLS)

Linked pathways:
Glycolysis via Dihydroxyacetone phosphate